Riboflavin metabolism in Bacteroides sp. An19 & An51A & An269 & An279 & CAG:702 (metagenomic species pangenome msp_0349)
Subsystem of Gut microbiome atlas model msp_0349, a genome-scale metabolic model of Bacteroides sp. An19 & An51A & An269 & An279 & CAG:702 (metagenomic species pangenome msp_0349). It holds 10 reactions.
The model file names no subsystems; reactions are grouped by the subsystem or pathway that their identifiers have in BiGG, VMH, KEGG or MetaCyc, so a group may be only a fragment of its pathway.

- 3 H2O + GTP => PPi + Formate + H+ + 2,5-Diamino-6-(5'-phosphoribosylamino)-4-pyrimidineone in the cytosol. GTP 7,8-8,9-dihydrolase (pyrophosphate-forming) (EC 3.5.4.25), no gene assigned.
- H2O + H+ + 2,5-Diamino-6-(5'-phosphoribosylamino)-4-pyrimidineone => NH3 + 5-Amino-6--5-phosphoribosylaminouracil in the cytosol. 2,5-Diamino-6-hydroxy-4-(5-phosphoribosylamino)-pyrimidine (EC 3.5.4.26), no gene assigned.
- NADPH + H+ + 5-Amino-6--5-phosphoribosylaminouracil => NADP + 5-Amino-6--5-phosphoribitylaminouracil in the cytosol. 5-amino-6-(5-phosphoribitylamino)uracil:NADP+ 1'-oxidoreductase (EC 1.1.1.193), no gene assigned.
- H2O + 5-Amino-6--5-phosphoribitylaminouracil => Phosphate + H+ + 4--1-D-Ribitylamino-5-aminouracil in the cytosol. pyrimidine phosphatase (EC 3.1.3.-), no gene assigned.
- 4--1-D-Ribitylamino-5-aminouracil + 3-4-dihydroxy-2-butanone4-phosphate <=> 2 H2O + Phosphate + H+ + 6-7-Dimethyl-8--1-D-ribityllumazine in the cytosol. 6,7-Dimethyl-8-(1-D-ribityl)lumazine:6,7-dimethyl-8-(1-D-ribityl) (EC 2.5.1.9), no gene assigned.
- 2 6-7-Dimethyl-8--1-D-ribityllumazine => Riboflavin + 4--1-D-Ribitylamino-5-aminouracil in the cytosol. 6,7-Dimethyl-8-(1-D-ribityl)lumazine:6,7-dimethyl-8-(1-D-ribityl) (EC 2.5.1.9), no gene assigned.
- ATP + Riboflavin => ADP + FMN in the cytosol. ATP:riboflavin 5'-phosphotransferase (EC 2.7.1.26), no gene assigned.
- AMP + FMN => H2O + FAD in the cytosol. FAD nucleotidohydrolase (EC 3.6.1.9, 3.6.1.18), no gene assigned.
- H2O + FMN => Phosphate + H+ + Riboflavin in the cytosol. Riboflavin-5-phosphate phosphohydrolase (acid optimum) (EC 3.1.3.2), no gene assigned.
- D-Ribulose5-phosphate => Formate + H+ + 3-4-dihydroxy-2-butanone4-phosphate in the cytosol. 3,4-Dihydroxy-2-butanone 4-phosphate synthase (EC 4.1.99.12), no gene assigned.